eco_cell (igem2016-uoft-drylab/gol_FBA): Unassigned
Organism: Escherichia coli str. K-12 substr. MG1655
27 reactions and 34 genes.

1. aconitate isomerase (spontaneous) (ACONIs), EC 5.3.3.7
   trans-Aconitate <-> cis-Aconitate  (cytoplasm)
   Genes: none (spontaneous)

2. Trans-aconitate methyltransferase (ACONMT), EC 2.1.1.144
   S-Adenosyl-L-methionine + trans-Aconitate -> E-3-carboxy-2-pentenedioate 6-methyl ester + S-Adenosyl-L-homocysteine  (cytoplasm)
   Genes: tam

3. apolipoprotein N-acyltransferase (phosphatidylethanolamine, periplasm) (ALPATE160pp)
   applipoprotein + phosphatidylethanolamine (dihexadecanoyl, n-C16:0) -> 2-Acyl-sn-glycero-3-phosphoethanolamine (n-C16:0) + lipoprotein  (periplasm)
   Genes: lnt and lpp

4. apolipoprotein N-acyltransferase (phosphatidylglycerol, periplasm) (ALPATG160pp)
   applipoprotein + Phosphatidylglycerol (dihexadecanoyl, n-C16:0) -> 2-Acyl-sn-glycero-3-phosphoglycerol (n-C16:0) + lipoprotein  (periplasm)
   Genes: lnt and lpp

5. ATP maintenance requirement (ATPM), EC 3.6.1.15, 3.6.1.3, 3.6.1.5
   ATP + H2O -> ADP + H+ + Phosphate  (cytoplasm)

6. catalase (CAT), EC 1.11.1.6
   2 Hydrogen peroxide -> 2 H2O + O2  (cytoplasm)
   Genes: katE or katG Closed in the default model.

7. Carbamate kinase (CBMKr), EC 2.7.2.2
   Ammonium + ATP + CO2 <-> 2 H+ + Carbamoyl phosphate + ADP  (cytoplasm)
   Genes: ybcF or yahI or yqeA

8. choline dehydrogenase (CHOLD), EC 1.1.99.1
   Choline + NAD+ -> NADH + H+ + Betaine aldehyde  (cytoplasm)
   Genes: betA

9. betaine-aldehyde dehydrogenase (BETALDHx), EC 1.2.1.8
   Betaine aldehyde + H2O + NAD+ -> 2 H+ + NADH + Glycine betaine  (cytoplasm)
   Genes: betB

10. betaine-aldehyde dehydrogenase (BETALDHy), EC 1.2.1.8
   Betaine aldehyde + NADP+ + H2O -> 2 H+ + NADPH + Glycine betaine  (cytoplasm)
   Genes: betB

11. Cyanide sulfurtransferase (CYANST), EC 2.8.1.1
   Thiosulfate + Hydrogen cyanide -> Sulfite + H+ + Thiocyanate  (cytoplasm)
   Genes: glpE

12. DsbA protein reoxidation reaction (aerobic) (DSBAO1)
   periplasmic protein disulfide isomerase I (reduced) [periplasm] + Ubiquinone-8 [cytoplasm] -> periplasmic protein disulfide isomerase I (oxidized) [periplasm] + Ubiquinol-8 [cytoplasm]
   Genes: dsbA and dsbB

13. DsbA protein reoxidation reaction (anaerobic) (DSBAO2)
   Menaquinone 8 [cytoplasm] + periplasmic protein disulfide isomerase I (reduced) [periplasm] -> periplasmic protein disulfide isomerase I (oxidized) [periplasm] + Menaquinol 8 [cytoplasm]
   Genes: dsbA and dsbB

14. DsbC:glutathione thiotransferase (DSBCGT)
   protein disulfide isomerase II (oxidized) + 2 Reduced glutathione -> Oxidized glutathione + protein disulfide isomerase II (reduced)  (periplasm)
   Genes: dsbC

15. DsbD reductase (DSBDR)
   fused thiol:disulfide interchange protein (oxidized) + Reduced thioredoxin -> fused thiol:disulfide interchange protein (reduced) + Oxidized thioredoxin  (cytoplasm)
   Genes: (dsbD and trxC) or (dsbD and trxA)

16. DsbG:glutathione thiotransferase (DSBGGT)
   2 Reduced glutathione + periplasmic disulfide isomerase/thiol-disulphide oxidase (oxidized) -> Oxidized glutathione + periplasmic disulfide isomerase/thiol-disulphide oxidase (reduced)  (periplasm)
   Genes: dsbG

17. flavodoxin reductase (NADPH) (FLDR2)
   2 flavodoxin semi oxidized + NADPH -> 2 Flavodoxin reduced + H+ + NADP+  (cytoplasm)
   Genes: (fldA and fpr) or (fldB and fpr)

18. glutaredoxin reductase (GRXR), EC 1.8.4.2
   glutaredoxin (oxidized) + 2 Reduced glutathione -> glutaredoxin (reduced) + Oxidized glutathione  (cytoplasm)
   Genes: grxB or grxC or grxD or grxA

19. glutathione peridoxase (GTHPi), EC 1.11.1.9
   2 Reduced glutathione + Hydrogen peroxide -> Oxidized glutathione + 2 H2O  (cytoplasm)
   Genes: btuE

20. HCO3 equilibration reaction (HCO3E), EC 4.2.1.1
   CO2 + H2O <-> H+ + Bicarbonate  (cytoplasm)
   Genes: can or cynT

21. oxamate transcarbamoylase (OXAMTC), EC 2.1.3.5
   Phosphate + Oxalureate -> Carbamoyl phosphate + Oxamate  (cytoplasm)

22. Phosphonate hydrogenase (periplasm) (PPTHpp)
   Phosphonate + H2O -> H2 + Phosphate  (periplasm)
   Genes: phoA

23. Selenophosphate synthase (SELNPS), EC 2.7.9.3
   Selenide + H2O + ATP -> AMP + Selenophosphate + Phosphate  (cytoplasm)
   Genes: selD

24. superoxide dismutase (SPODM), EC 1.15.1.1
   2 H+ + 2 Superoxide anion -> Hydrogen peroxide + O2  (cytoplasm)
   Genes: sodA or sodB Closed in the default model.

25. superoxide dismutase (SPODMpp), EC 1.15.1.1
   2 H+ + 2 Superoxide anion -> O2 + Hydrogen peroxide  (periplasm)
   Genes: sodC Closed in the default model.

26. hydrogen peroxide reductase (thioredoxin) (THIORDXi), EC 1.11.1.15, 1.11.1.16
   Reduced thioredoxin + Hydrogen peroxide -> 2 H2O + Oxidized thioredoxin  (cytoplasm)
   Genes: (bcp and trxA) or (bcp and trxC) or btuE

27. uricase (URIC), EC 1.7.3.3
   Urate + O2 + 2 H2O -> Hydrogen peroxide + Allantoin + CO2  (cytoplasm)